A KEGG organism pathway
Organism: Thermoanaerobacterium thermosaccharolyticum M0795 (Prokaryotes > Bacteria > Clostridia > Thermoanaerobacterium)
Derived from the reference map by orthology, which does not show that the pathway is active here.

## Reactions
  L-Formylkynurenine => L-Kynurenine. L-Formylkynurenine + H2O <=> Formate + L-Kynurenine (R01959, EC 3.5.1.9). Catalysed by arylformamidase: Thethe_01640.
  (Indol-3-yl)acetamide => Indole-3-acetate. (Indol-3-yl)acetamide + H2O <=> Indole-3-acetate + Ammonia (R03096, EC 3.5.1.4). Catalysed by amidase: Thethe_01868.
  Formylanthranilate => Anthranilate. Formylanthranilate + H2O <=> Formate + Anthranilate (R00988, EC 3.5.1.9). Catalysed by arylformamidase: Thethe_01640.
  2-Oxoadipate => Glutaryl-CoA. 2-Oxoadipate + CoA + NAD+ <=> Glutaryl-CoA + CO2 + NADH + H+ (R01933, EC 1.2.1.-). Catalysed by dihydrolipoyl dehydrogenase: Thethe_01963.
  Acetoacetyl-CoA => Acetyl-CoA. 2 Acetyl-CoA <=> CoA + Acetoacetyl-CoA (R00238, EC 2.3.1.9). Catalysed by acetyl-CoA C-acetyltransferase: Thethe_01663.
  5-Hydroxy-N-formylkynurenine => 5-Hydroxykynurenine. 5-Hydroxy-N-formylkynurenine + H2O <=> 5-Hydroxykynurenine + Formate (R04911, EC 3.5.1.9). Catalysed by arylformamidase: Thethe_01640.

Name of this pathway: Tryptophan metabolism - Thermoanaerobacterium thermosaccharolyticum M0795
KEGG pathway tto00380
Class: Metabolism > Amino acid metabolism
